400673.7 (emmamglass/PATHGENN): Monoterpenoid biosynthesis
Organism: Legionella pneumophila str. Corby
3 reactions and 1 gene.
The model file names no subsystems; reactions are grouped by the subsystem or pathway that their identifiers have in BiGG, VMH, KEGG or MetaCyc, so a group may be only a fragment of its pathway.

1. (-)-Limonene,NADPH:oxygen oxidoreductase (6-hydroxylating), EC 1.14.13.48
   Limonene + NADPH + O2 + H+ → (-)-trans-Carveol + H2O + NADP  (cytosol)
   Genes: ag:AAC25032

2. Carveol Dehydrogenase, EC 1.1.1.243
   NADP + (-)-trans-Carveol ⇌ Carvol + NADPH + H+  (cytosol)
   Genes: ag:AAC25032

3. (-)-Limonene,NADPH:oxygen oxidoreductase (7-hydroxylating), EC 1.14.13.49
   NADPH + O2 + H+ + Limonene → Perillyl alcohol + H2O + NADP  (cytosol)
   Genes: ag:AAC25032